One subsystem of Serratia_liquefaciens_S38_bc38_testmultiplegenomes (TheMEMOLab/SalmonMicrobialGenomeAtlas_SMGA), a genome-scale metabolic model of Serratia liquefaciens: 14 reactions and 10 genes.
The model file names no subsystems; reactions are grouped by the subsystem or pathway that their identifiers have in BiGG, VMH, KEGG or MetaCyc, so a group may be only a fragment of its pathway.

reaction | equation | compartment | EC | gene rule | PMID
butanoyl CoA acetyl CoA C butanoyltransferase | Acetyl-CoA + Butanoyl-CoA ⇌ Coenzyme A + 3-Oxohexanoyl-CoA | cytosol | 2.3.1.16, 2.3.1.9 | (Serratia_liquefaciens_S38_bc38__testmultiplegenomes.RAST.CDS.1886 or Serratia_liquefaciens_S38_bc38__testmultiplegenomes.RAST.CDS.4493 or Serratia_liquefaciens_S38_bc38__testmultiplegenomes.RAST.CDS.2765) or (Serratia_liquefaciens_S38_bc38__testmultiplegenomes.RAST.CDS.1134 or Serratia_liquefaciens_S38_bc38__testmultiplegenomes.RAST.CDS.1886) | -
S hydroxyhexanoyl CoA NAD plus oxidoreductase | Nicotinamide adenine dinucleotide + (S)-3-Hydroxyhexanoyl-CoA ⇌ H+ + Nicotinamide adenine dinucleotide - reduced + 3-Oxohexanoyl-CoA | cytosol | 1.1.1.211, 1.1.1.35 | Serratia_liquefaciens_S38_bc38__testmultiplegenomes.RAST.CDS.1133 or Serratia_liquefaciens_S38_bc38__testmultiplegenomes.RAST.CDS.2764 or Serratia_liquefaciens_S38_bc38__testmultiplegenomes.RAST.CDS.4494 | -
Palmitoyl CoA hydrolase | H2O + Palmitoyl-CoA (n-C16:0CoA) → H+ + Coenzyme A + Hexadecanoate (n-C16:0) | cytosol | 3.1.2.2, 3.1.2.22 | Serratia_liquefaciens_S38_bc38__testmultiplegenomes.RAST.CDS.1971 | -
Octanoyl CoA acetyl CoA C acyltransferase | Acetyl-CoA + Octanoyl-CoA (n-C8:0CoA) ⇌ Coenzyme A + 3-Oxodecanoyl-CoA | cytosol | 2.3.1.16 | (Serratia_liquefaciens_S38_bc38__testmultiplegenomes.RAST.CDS.1886 or Serratia_liquefaciens_S38_bc38__testmultiplegenomes.RAST.CDS.4493 or Serratia_liquefaciens_S38_bc38__testmultiplegenomes.RAST.CDS.2765) or (Serratia_liquefaciens_S38_bc38__testmultiplegenomes.RAST.CDS.4493 or Serratia_liquefaciens_S38_bc38__testmultiplegenomes.RAST.CDS.1886 or Serratia_liquefaciens_S38_bc38__testmultiplegenomes.RAST.CDS.2765) | -
myristoyl CoA acetylCoA C myristoyltransferase | Acetyl-CoA + Tetradecanoyl-CoA (n-C14:0CoA) ⇌ Coenzyme A + 3-Oxohexadecanoyl-CoA | cytosol | 2.3.1.155, 2.3.1.16 | Serratia_liquefaciens_S38_bc38__testmultiplegenomes.RAST.CDS.4493 or Serratia_liquefaciens_S38_bc38__testmultiplegenomes.RAST.CDS.1886 or Serratia_liquefaciens_S38_bc38__testmultiplegenomes.RAST.CDS.2765 | -
S 3 Hydroxydodecanoyl CoA hydro lyase | (S)-3-Hydroxydodecanoyl-CoA ⇌ H2O + Trans-Dodec-2-enoyl-CoA | cytosol | 4.2.1.17, 4.2.1.74 | Serratia_liquefaciens_S38_bc38__testmultiplegenomes.RAST.CDS.4261 or Serratia_liquefaciens_S38_bc38__testmultiplegenomes.RAST.CDS.1137 or Serratia_liquefaciens_S38_bc38__testmultiplegenomes.RAST.CDS.2764 or Serratia_liquefaciens_S38_bc38__testmultiplegenomes.RAST.CDS.4494 | -
S 3 Hydroxyhexadecanoyl CoA hydro lyase | (S)-3-Hydroxyhexadecanoyl-CoA ⇌ H2O + Trans-Hexadec-2-enoyl-CoA | cytosol | 4.2.1.17, 4.2.1.74 | Serratia_liquefaciens_S38_bc38__testmultiplegenomes.RAST.CDS.2764 or Serratia_liquefaciens_S38_bc38__testmultiplegenomes.RAST.CDS.4494 or Serratia_liquefaciens_S38_bc38__testmultiplegenomes.RAST.CDS.4261 or Serratia_liquefaciens_S38_bc38__testmultiplegenomes.RAST.CDS.1137 | -
S 3 Hydroxytetradecanoyl CoA hydro lyase | (S)-3-Hydroxytetradecanoyl-CoA ⇌ H2O + Trans-Tetradec-2-enoyl-CoA | cytosol | 4.2.1.17, 4.2.1.74 | Serratia_liquefaciens_S38_bc38__testmultiplegenomes.RAST.CDS.1137 or Serratia_liquefaciens_S38_bc38__testmultiplegenomes.RAST.CDS.4261 or Serratia_liquefaciens_S38_bc38__testmultiplegenomes.RAST.CDS.4494 or Serratia_liquefaciens_S38_bc38__testmultiplegenomes.RAST.CDS.2764 | -
Decanoyl CoA acetyl CoA C acyltransferase | Acetyl-CoA + Decanoyl-CoA (n-C10:0CoA) ⇌ Coenzyme A + 3-Oxododecanoyl-CoA | cytosol | 2.3.1.16 | (Serratia_liquefaciens_S38_bc38__testmultiplegenomes.RAST.CDS.4493 or Serratia_liquefaciens_S38_bc38__testmultiplegenomes.RAST.CDS.1886 or Serratia_liquefaciens_S38_bc38__testmultiplegenomes.RAST.CDS.2765) or (Serratia_liquefaciens_S38_bc38__testmultiplegenomes.RAST.CDS.1886 or Serratia_liquefaciens_S38_bc38__testmultiplegenomes.RAST.CDS.4493 or Serratia_liquefaciens_S38_bc38__testmultiplegenomes.RAST.CDS.2765) | -
S Hydroxydecanoyl CoA hydro lyase | (S)-3-Hydroxydecanoyl-CoA ⇌ H2O + Trans-Dec-2-enoyl-CoA | cytosol | 4.2.1.17, 4.2.1.74 | Serratia_liquefaciens_S38_bc38__testmultiplegenomes.RAST.CDS.4494 or Serratia_liquefaciens_S38_bc38__testmultiplegenomes.RAST.CDS.2764 or Serratia_liquefaciens_S38_bc38__testmultiplegenomes.RAST.CDS.1137 or Serratia_liquefaciens_S38_bc38__testmultiplegenomes.RAST.CDS.4261 | -
S Hydroxyoctanoyl CoA hydro lyase | (S)-3-Hydroxyoctanoyl-CoA ⇌ H2O + Trans-Oct-2-enoyl-CoA | cytosol | 4.2.1.17, 4.2.1.74 | Serratia_liquefaciens_S38_bc38__testmultiplegenomes.RAST.CDS.2764 or Serratia_liquefaciens_S38_bc38__testmultiplegenomes.RAST.CDS.4494 or Serratia_liquefaciens_S38_bc38__testmultiplegenomes.RAST.CDS.4261 or Serratia_liquefaciens_S38_bc38__testmultiplegenomes.RAST.CDS.1137 | -
Hexanoyl CoA acetyl CoA C acyltransferase | Acetyl-CoA + Hexanoyl-CoA (n-C6:0CoA) ⇌ Coenzyme A + 3-Oxooctanoyl-CoA | cytosol | 2.3.1.16 | Serratia_liquefaciens_S38_bc38__testmultiplegenomes.RAST.CDS.4493 or Serratia_liquefaciens_S38_bc38__testmultiplegenomes.RAST.CDS.1886 or Serratia_liquefaciens_S38_bc38__testmultiplegenomes.RAST.CDS.2765 | -
S Hydroxyhexanoyl CoA hydro lyase | (S)-3-Hydroxyhexanoyl-CoA ⇌ H2O + Trans-Hex-2-enoyl-CoA | cytosol | 4.2.1.-, 4.2.1.17, 4.2.1.74 | Serratia_liquefaciens_S38_bc38__testmultiplegenomes.RAST.CDS.2764 or Serratia_liquefaciens_S38_bc38__testmultiplegenomes.RAST.CDS.4494 or Serratia_liquefaciens_S38_bc38__testmultiplegenomes.RAST.CDS.4261 or Serratia_liquefaciens_S38_bc38__testmultiplegenomes.RAST.CDS.1137 | -
Lauroyl CoA acetyl CoA C acyltransferase | Acetyl-CoA + Dodecanoyl-CoA (n-C12:0CoA) ⇌ Coenzyme A + 3-Oxotetradecanoyl-CoA | cytosol | 2.3.1.16 | (Serratia_liquefaciens_S38_bc38__testmultiplegenomes.RAST.CDS.2765 or Serratia_liquefaciens_S38_bc38__testmultiplegenomes.RAST.CDS.1886 or Serratia_liquefaciens_S38_bc38__testmultiplegenomes.RAST.CDS.4493) or (Serratia_liquefaciens_S38_bc38__testmultiplegenomes.RAST.CDS.1886 or Serratia_liquefaciens_S38_bc38__testmultiplegenomes.RAST.CDS.4493 or Serratia_liquefaciens_S38_bc38__testmultiplegenomes.RAST.CDS.2765) | -

Subsystem: Fatty acid elongation